Ethylbenzene degradation in Alkalilimnicola ehrlichei (strain MLHE-1)
Subsystem of Path2Models BMID000000140540, a genome-scale metabolic model of Alkalilimnicola ehrlichei (strain MLHE-1). It holds 1 reaction and 2 genes.
The model assigns no subsystems; reactions are grouped by the KEGG pathway of their KEGG reaction, so a group may be only a fragment of its pathway. Arrows are two-way because the pipeline did not curate directions.

reaction | equation | compartment | EC | gene rule | PMID
R05506 | CoA + 3-oxo-3-phenylpropionyl-CoA <-> acetyl-CoA(4-) + benzoyl-CoA | intracellular | 2.3.1.-, 2.3.1.16 | Mlg_2110 or Mlg_2125 | -

Genes: Mlg_2110, Mlg_2125